Nitrogen metabolism in Cutibacterium avidum
Subsystem of 33010.11 (emmamglass/PATHGENN), a genome-scale metabolic model of Cutibacterium avidum. It holds 6 reactions and 9 genes.
The model file names no subsystems; reactions are grouped by the subsystem or pathway that their identifiers have in BiGG, VMH, KEGG or MetaCyc, so a group may be only a fragment of its pathway.
Gene identifiers with a prefix, such as metf:CFE53_03355, appear to be sequence matches in KEGG and can belong to other species.

1. reduced ferredoxin:dinitrogen oxidoreductase (ATP-hydrolysing), EC 1.18.6.1
   N2 + 16 H2O + 16 ATP + 8 Reducedferredoxin <=> 16 ADP + 16 Phosphate + 2 NH3 + 6 H+ + 8 Oxidizedferredoxin + H2  (cytosol)
   Genes: metf:CFE53_03355

2. ATP:carbamate phosphotransferase, EC 2.7.2.2
   Carbamate + ATP <=> ADP + Carbamoylphosphate  (cytosol)
   Genes: pra:PALO_00460 or haxi:HAALTHF_04080n or pra:PALO_06060 or pra:PALO_06055

3. ethylnitronate:oxygen 2-oxidoreductase (nitrite-forming), EC 1.13.12.16
   Ethylnitronate + O2 + H+ + FMNH2 <=> H2O + FMN + Acetaldehyde + Nitrite  (cytosol)
   Genes: rpy:Y013_23910

4. Nitrite Reductase (No-Forming), EC 1.7.2.1
   Nitrite + Cytochrome c2+ + H+ <=> Cytochrome c3+ + NO + H2O  (cytosol)
   Genes: brv:CFK39_03585 or pra:PALO_10145

5. ammonia:ferricytochrome-c oxidoreductase, EC 1.7.2.2
   2 H2O + NH3 + 6 Cytochrome c3+ <=> 7 H+ + Nitrite + 6 Cytochrome c2+  (cytosol)
   Genes: dak:DaAHT2_0048

6. Nitric-Oxide:Oxidized Azurin Oxidoreductase, EC 1.7.2.1
   Oxidized azurin + H2O + NO <=> Reduced azurin + H+ + Nitrite  (cytosol)
   Genes: brv:CFK39_03585 or pra:PALO_10145